518.0 (lanl/friendlyNets): Vitamin B6 metabolism
Organism: Bordetella bronchiseptica
9 reactions and 6 genes.
The model file names no subsystems; reactions are grouped by the subsystem or pathway that their identifiers have in BiGG, VMH, KEGG or MetaCyc, so a group may be only a fragment of its pathway.

- 1-deoxy-D-xylulose5-phosphate + 3-Amino-2-oxopropyl phosphate => Pyridoxine phosphate + 2 H2O + Phosphate + H+ in the cytosol. pyridoxine 5'-phosphate synthase (EC 2.6.99.2), encoded by QIY02568.1.
- O2 + Pyridoxine phosphate => Pyridoxal phosphate + H2O2 in the cytosol. Pyridoxine 5-phosphate:oxygen oxidoreductase (deaminating) (EC 1.4.3.5), encoded by QIX99973.1.
- 4-(Phosphonooxy)-threonine + NAD <=> 2-Amino-3-oxo-4-phosphonooxybutyrate + NADH + H+ in the cytosol. NAD-dependent threonine 4-phosphate dehydrogenase (EC 1.1.1.262), encoded by QIX99371.1.
- Pyridoxal + ATP => ADP + Pyridoxal phosphate + H+ in the cytosol. ATP:pyridoxal 5'-phosphotransferase (EC 2.7.1.35), encoded by QIX98558.1.
- H2O + 4-(Phosphonooxy)-threonine => 4-Hydroxy-L-threonine + Phosphate in the cytosol. O-Phospho-4-hydroxy-L-threonine phospho-lyase (adding water) (EC 4.2.3.1), encoded by QIX99365.1.
- Pyridoxol + ATP => ADP + H+ + Pyridoxine phosphate in the cytosol. ATP:pyridoxine 5'-phosphotransferase (EC 2.7.1.-, 2.7.1.35), encoded by QIX98558.1.
- PM + ATP => ADP + H+ + Pyridoxamine phosphate in the cytosol. ATP:pyridoxal 5'-phosphotransferase (EC 2.7.1.35), encoded by QIX98558.1.
- O2 + Pyridoxamine phosphate + H2O => Pyridoxal phosphate + H2O2 + NH3 in the cytosol. Pyridoxamine-5'-phosphate:oxygen oxidoreductase (deaminating) (EC 1.4.3.5), encoded by QIX99973.1.
- 2-Oxoglutarate + 4-(Phosphonooxy)-threonine <=> 2-Oxo-3-hydroxy-4-phosphobutanoate + L-Glutamate in the cytosol. O-Phospho-4-hydroxy-L-threonine:2-oxoglutarate aminotransferase (EC 2.6.1.52), encoded by QIX99511.1.